One subsystem of GCF_001718795.1 (allons42/eBiota), a genome-scale metabolic model of an organism or community that the file does not name: 210 reactions and 7 genes.
The model file names no subsystems; reactions are grouped by the subsystem or pathway that their identifiers have in BiGG, VMH, KEGG or MetaCyc, so a group may be only a fragment of its pathway.

1. 23cAMP transport via diffusion (extracellular to periplasm)
   2',3'-Cyclic AMP [extracellular space] <-> 2',3'-Cyclic AMP [periplasm]
   Genes: WP_040140110.1

2. 23cCMP transport via diffusion (extracellular to periplasm)
   2',3'-Cyclic CMP [extracellular space] <-> 2',3'-Cyclic CMP [periplasm]
   Genes: WP_040140110.1

3. 23cGMP transport via diffusion (extracellular to periplasm)
   2',3'-Cyclic GMP [extracellular space] <-> 2',3'-Cyclic GMP [periplasm]
   Genes: WP_040140110.1

4. 23cUMP transport via diffusion (extracellular to periplasm)
   2',3'-Cyclic UMP [extracellular space] <-> 2',3'-Cyclic UMP [periplasm]
   Genes: WP_040140110.1

5. Dihydroxyphenylacetaldehyde transport via diffusion (extracellular to periplasm)
   3,4-Dihydroxyphenylacetaldehyde [extracellular space] <-> 3,4-Dihydroxyphenylacetaldehyde [periplasm]
   Genes: WP_040140110.1

6. 3AMP transport via diffusion (extracellular to periplasm)
   3'-AMP [extracellular space] <-> 3'-AMP [periplasm]
   Genes: WP_040140110.1

7. 3CMP transport via diffusion (extracellular to periplasm)
   3'-cmp [extracellular space] <-> 3'-cmp [periplasm]
   Genes: WP_040140110.1

8. 3GMP transport via diffusion (extracellular to periplasm)
   3'-GMP [extracellular space] <-> 3'-GMP [periplasm]
   Genes: WP_040140110.1

9. 3 hydroxyphenylacetic acid transport via diffusion extracellular to periplasm
   3 Hydroxyphenylacetic acid [extracellular space] <-> 3 Hydroxyphenylacetic acid [periplasm]
   Genes: WP_069240911.1

10. LalaDgluMdap (tripeptide) transport via diffusion (extracellular to periplasm)
   L-alanine-D-glutamate-meso-2,6-diaminoheptanedioate [extracellular space] <-> L-alanine-D-glutamate-meso-2,6-diaminoheptanedioate [periplasm]
   Genes: WP_040140110.1

11. 3UMP transport via diffusion (extracellular to periplasm)
   3'-UMP [extracellular space] <-> 3'-UMP [periplasm]
   Genes: WP_040140110.1

12. 4-hydroxy-benzyl alcohol transport via diffusion (extracellular to periplasm)
   4-Hydroxy-benzyl alcohol [extracellular space] <-> 4-Hydroxy-benzyl alcohol [periplasm]
   Genes: WP_040141411.1 or WP_069243174.1

13. LalaDgluMdapDala (pentapeptide) transport via diffusion (extracellular to periplasm)
   L-alanine-D-glutamate-meso-2,6-diaminoheptanedioate-D-alanine [extracellular space] <-> L-alanine-D-glutamate-meso-2,6-diaminoheptanedioate-D-alanine [periplasm]
   Genes: WP_040140110.1

14. 5-Dehydro-D-gluconate transport via diffusion (extracellular to periplasm)
   5-Dehydro-D-gluconate [extracellular space] <-> 5-Dehydro-D-gluconate [periplasm]
   Genes: WP_040140110.1

15. 4-aminobutyrate transport via diffusion (extracellular to periplasm)
   4-Aminobutanoate [extracellular space] <-> 4-Aminobutanoate [periplasm]
   Genes: WP_040140110.1

16. Acetaldehyde transport via diffusion (extracellular to periplasm)
   Acetaldehyde [extracellular space] <-> Acetaldehyde [periplasm]
   Genes: WP_040140110.1

17. N-acetyl-D-galactosamine 1-phosphate transport via diffusion (extracellular to periplasm)
   N-Acetyl-D-galactosamine 1-phosphate [extracellular space] <-> N-Acetyl-D-galactosamine 1-phosphate [periplasm]
   Genes: WP_040140110.1

18. N-acetyl-D-glucosamine 1-phosphate transport via diffusion (extracellular to periplasm)
   N-Acetyl-D-glucosamine 1-phosphate [extracellular space] <-> N-Acetyl-D-glucosamine 1-phosphate [periplasm]
   Genes: WP_040140110.1

19. N-Acetyl-D-glucosamine transport via diffusion (extracellular to periplasm)
   N-Acetyl-D-glucosamine [extracellular space] <-> N-Acetyl-D-glucosamine [periplasm]
   Genes: WP_040140110.1

20. N-acetyl-D-mannosamine transport via diffusion (extracellular to periplasm)
   N-Acetyl-D-mannosamine [extracellular space] <-> N-Acetyl-D-mannosamine [periplasm]
   Genes: WP_040140110.1

21. N-acetylmuramate transport via diffusion (extracellular to periplasm)
   N-Acetylmuramate [extracellular space] -> N-Acetylmuramate [periplasm]
   Genes: WP_040140110.1

22. O-Acetyl-L-serine transport via diffusion (extracellular to periplasm)
   O-Acetyl-L-serine [extracellular space] <-> O-Acetyl-L-serine [periplasm]
   Genes: WP_040140110.1

23. Acetate transport via diffusion (extracellular to periplasm)
   Acetate [extracellular space] <-> Acetate [periplasm]
   Genes: WP_040140110.1 or WP_040141411.1 or WP_069243174.1

24. Adenine transport via diffusion (extracellular to periplasm)
   Adenine [extracellular space] <-> Adenine [periplasm]
   Genes: WP_040140110.1

25. Agmatine transport via diffusion (extracellular to periplasm)
   Agmatine [extracellular space] <-> Agmatine [periplasm]
   Genes: WP_040140110.1

26. Alpha-ketoglutarate transport via diffusion (extracellular to periplasm)
   2-Oxoglutarate [extracellular space] <-> 2-Oxoglutarate [periplasm]
   Genes: WP_040140110.1

27. D-alanyl-D-alanine (DalaDala) transport via diffusion (extracellular to periplasm)
   D-Alanyl-D-alanine [extracellular space] <-> D-Alanyl-D-alanine [periplasm]
   Genes: WP_040140110.1

28. L-alanine transport via diffusion (extracellular to periplasm)
   L-Alanine [extracellular space] <-> L-Alanine [periplasm]
   Genes: WP_040140110.1

29. GlcNAc-anhMurNAc transport via diffusion (extracellular to periplasm)
   N-Acetyl-D-glucosamine(anhydrous)N-Acetylmuramic acid [extracellular space] <-> N-Acetyl-D-glucosamine(anhydrous)N-Acetylmuramic acid [periplasm]
   Genes: WP_040140110.1

30. L-arabinose transport via diffusion (extracellular to periplasm)
   L-Arabinose [extracellular space] <-> L-Arabinose [periplasm]
   Genes: WP_040140110.1

31. L-arginine transport via diffusion (extracellular to periplasm)
   L-Arginine [extracellular space] <-> L-Arginine [periplasm]
   Genes: WP_040140110.1

32. L-asparagine transport via diffusion (extracellular to periplasm)
   L-Asparagine [extracellular space] <-> L-Asparagine [periplasm]
   Genes: WP_040140110.1

33. Arsenite transport via diffusion (extracellular to periplasm)
   Arsenite [extracellular space] <-> Arsenite [periplasm]
   Genes: WP_040140110.1

34. L-aspartate transport via diffusion (extracellular to periplasm)
   L-Aspartate [extracellular space] <-> L-Aspartate [periplasm]
   Genes: WP_040140110.1

35. Beta-alanine transport via diffusion (extracellular to periplasm)
   Beta-Alanine [extracellular space] <-> Beta-Alanine [periplasm]
   Genes: WP_040140110.1

36. Butanesulfonate transport via diffusion (extracellular to periplasm)
   Butanesulfonate [extracellular space] <-> Butanesulfonate [periplasm]
   Genes: WP_040140110.1 or WP_040141411.1 or WP_069243174.1

37. Butyrate transport via diffusion (extracellular to periplasm)
   Butyrate (n-C4:0) [extracellular space] <-> Butyrate (n-C4:0) [periplasm]
   Genes: WP_040140110.1 or WP_040141411.1 or WP_069243174.1

38. Calcium (Ca+2) transport via diffusion (extracellular to periplasm), EC 3.6.3.8
   Calcium [extracellular space] <-> Calcium [periplasm]
   Genes: WP_040140110.1 or WP_040141411.1 or WP_069243174.1

39. Cadmium (Cd+2) transport via diffusion (extracellular to periplasm)
   Cadmium [extracellular space] <-> Cadmium [periplasm]
   Genes: WP_040140110.1 or WP_040141411.1 or WP_069243174.1

40. L-Cysteinylglycine transport via diffusion (extracellular to periplasm)
   Cys-Gly [extracellular space] <-> Cys-Gly [periplasm]
   Genes: WP_040140110.1

41. Choline transport via diffusion (extracellular to periplasm)
   Choline [extracellular space] <-> Choline [periplasm]
   Genes: WP_040140110.1

42. Citrate transport via diffusion (extracellular to periplasm)
   Citrate [extracellular space] <-> Citrate [periplasm]

43. Cellobiose transport transport via diffusion extracellular to periplasm
   Cellobiose [extracellular space] <-> Cellobiose [periplasm]
   Genes: WP_069240911.1

44. Cellobiose transport via permease
   Cellobiose [periplasm] -> Cellobiose [cytosol]

45. Chloride (Cl-1) transport via diffusion (extracellular to periplasm)
   Chloride [extracellular space] <-> Chloride [periplasm]
   Genes: WP_040140110.1 or WP_040141411.1 or WP_069243174.1

46. Chloramphenicol transport via diffusion (extracellular to periplasm)
   Chloramphenicol [extracellular space] <-> Chloramphenicol [periplasm]

47. CO2 transport via diffusion (extracellular to periplasm)
   CO2 [extracellular space] <-> CO2 [periplasm]
   Genes: WP_040140110.1 or WP_040141411.1 or WP_069243174.1

48. Cobalt (Co+2) transport via diffusion (extracellular to periplasm)
   Co2+ [extracellular space] <-> Co2+ [periplasm]
   Genes: WP_040140110.1 or WP_040141411.1 or WP_069243174.1

49. L-carnitine transport via diffusion (extracellular to periplasm)
   L-Carnitine [extracellular space] <-> L-Carnitine [periplasm]
   Genes: WP_040140110.1

50. Copper (Cu+2) transport via diffusion (extracellular to periplasm)
   Cu2+ [extracellular space] <-> Cu2+ [periplasm]
   Genes: WP_040140110.1 or WP_040141411.1 or WP_069243174.1

51. Copper (Cu+1) transport via diffusion (extracellular to periplasm)
   Cu+ [extracellular space] <-> Cu+ [periplasm]
   Genes: WP_040140110.1 or WP_040141411.1 or WP_069243174.1

52. Cyanate transport via diffusion (extracellular to periplasm)
   Cyanate [extracellular space] <-> Cyanate [periplasm]
   Genes: WP_040140110.1

53. D-cysteine transport via diffusion (extracellular to periplasm)
   D-Cysteine [extracellular space] <-> D-Cysteine [periplasm]
   Genes: WP_040140110.1

54. L-cysteine transport via diffusion (extracellular to periplasm)
   L-Cysteine [extracellular space] <-> L-Cysteine [periplasm]
   Genes: WP_040140110.1

55. Cytidine transport via diffusion (extracellular to periplasm)
   Cytidine [extracellular space] <-> Cytidine [periplasm]
   Genes: WP_040140110.1

56. D-Alanine transport via diffusion (extracellular to periplasm)
   D-Alanine [extracellular space] <-> D-Alanine [periplasm]
   Genes: WP_040140110.1

57. 1,5-Diaminopentane transport via diffusion (extracellular to periplasm)
   1,5-Diaminopentane [extracellular space] <-> 1,5-Diaminopentane [periplasm]
   Genes: WP_040140110.1

58. D-arabinose transport via diffusion (extracellular to periplasm)
   D Arabinose [extracellular space] <-> D Arabinose [periplasm]
   Genes: WP_069240911.1

59. Decanoate transport via diffusion (extracellular to periplasm)
   Decanoate (n-C10:0) [extracellular space] <-> Decanoate (n-C10:0) [periplasm]
   Genes: WP_040140110.1

60. 2-dehydro-3-deoxy-D-gluconate transport via diffusion (extracellular to periplasm)
   2-Dehydro-3-deoxy-D-gluconate [extracellular space] <-> 2-Dehydro-3-deoxy-D-gluconate [periplasm]
   Genes: WP_040140110.1

61. Deoxyguanosine transport via diffusion (extracellular to periplasm)
   Deoxyguanosine [extracellular space] <-> Deoxyguanosine [periplasm]
   Genes: WP_040140110.1

62. Dihydroxyacetone transport via diffusion (extracellular to periplasm)
   Dihydroxyacetone [extracellular space] <-> Dihydroxyacetone [periplasm]
   Genes: WP_040140110.1

63. Deoxyinosine transport via diffusion (extracellular to periplasm)
   Deoxyinosine [extracellular space] <-> Deoxyinosine [periplasm]
   Genes: WP_040140110.1

64. D-lactate transport via diffusion (extracellular to periplasm)
   D-Lactate [extracellular space] <-> D-Lactate [periplasm]
   Genes: WP_040140110.1

65. Dimethyl sulfoxide transport via diffusion (extracellular to periplasm)
   Dimethyl sulfoxide [extracellular space] <-> Dimethyl sulfoxide [periplasm]
   Genes: WP_040140110.1

66. Dimethyl sulfide transport via diffusion (extracellular to periplasm)
   Dimethyl sulfide [extracellular space] <-> Dimethyl sulfide [periplasm]
   Genes: WP_040140110.1

67. Dopamine transport via diffusion (extracellular to periplasm)
   Dopamine [extracellular space] <-> Dopamine [periplasm]
   Genes: WP_040140110.1

68. Doxorubicin transport via diffusion (extracellular to periplasm)
   Doxorubicin [extracellular space] <-> Doxorubicin [periplasm]

69. Deoxyribose transport via diffusion extracellular to periplasm
   Deoxyribose [extracellular space] <-> Deoxyribose [periplasm]

70. D-serine transport via diffusion (extracellular to periplasm)
   D-Serine [extracellular space] <-> D-Serine [periplasm]
   Genes: WP_040140110.1

71. Ethanolamine transport via diffusion (extracellular)
   Ethanolamine [extracellular space] <-> Ethanolamine [periplasm]
   Genes: WP_040140110.1

72. Ethanesulfonate transport via diffusion (extracellular to periplasm)
   Ethanesulfonate [extracellular space] <-> Ethanesulfonate [periplasm]
   Genes: WP_040140110.1 or WP_040141411.1 or WP_069243174.1

73. Ethanol transport via diffusion (extracellular to periplasm)
   Ethanol [extracellular space] <-> Ethanol [periplasm]
   Genes: WP_040140110.1 or WP_040141411.1 or WP_069243174.1

74. Formaldehyde transport via diffusion (extracellular to periplasm)
   Formaldehyde [extracellular space] <-> Formaldehyde [periplasm]
   Genes: WP_040140110.1

75. Iron (II) transport via diffusion (extracellular to periplasm)
   Fe2+ [extracellular space] <-> Fe2+ [periplasm]
   Genes: WP_040140110.1 or WP_040141411.1 or WP_069243174.1

76. Iron (III) transport via diffusion (extracellular to periplasm)
   Fe3+ [extracellular space] <-> Fe3+ [periplasm]
   Genes: WP_040140110.1 or WP_040141411.1 or WP_069243174.1

77. Formate transport via diffusion (extracellular to periplasm)
   Formate [extracellular space] <-> Formate [periplasm]
   Genes: WP_040140110.1 or WP_040141411.1 or WP_069243174.1

78. Fructoselysine transporter via diffusion (extracellular)
   Fructoselysine [extracellular space] <-> Fructoselysine [periplasm]
   Genes: WP_040140110.1

79. D-fructose transport via diffusion (extracellular to periplasm)
   D-Fructose [extracellular space] <-> D-Fructose [periplasm]
   Genes: WP_040140110.1

80. D-fructuronate transport via diffusion (extracellular)
   D-Fructuronate [extracellular space] <-> D-Fructuronate [periplasm]
   Genes: WP_040140110.1

81. L-fucose transport via diffusion (extracellular to periplasm)
   L-Fucose [extracellular space] <-> L-Fucose [periplasm]
   Genes: WP_040140110.1

82. Fumarate transport via diffusion (extracellular to periplasm)
   Fumarate [extracellular space] <-> Fumarate [periplasm]
   Genes: WP_040140110.1

83. Fusidic acid transport via diffusion (extracellular to periplasm)
   Fusidic acid [extracellular space] <-> Fusidic acid [periplasm]

84. D-glucose 1-phosphate transport via diffusion
   D-Glucose 1-phosphate [extracellular space] <-> D-Glucose 1-phosphate [periplasm]
   Genes: WP_040140110.1

85. Glycero-3-phosphocholine transport via diffusion (extracellular to periplasm)
   Sn-Glycero-3-phosphocholine [extracellular space] <-> Sn-Glycero-3-phosphocholine [periplasm]
   Genes: WP_040140110.1

86. Glycero-3-phosphoethanolamine transport via diffusion (extracellular to periplasm)
   Sn-Glycero-3-phosphoethanolamine [extracellular space] <-> Sn-Glycero-3-phosphoethanolamine [periplasm]
   Genes: WP_040140110.1

87. Glycerophoglycerol transport via diffusion (extracellular to periplasm)
   Glycerophosphoglycerol [extracellular space] <-> Glycerophosphoglycerol [periplasm]
   Genes: WP_040140110.1

88. Glycero-3-phospho-1-inositol transport via diffusion (extracellular to periplasm)
   Sn-Glycero-3-phospho-1-inositol [extracellular space] <-> Sn-Glycero-3-phospho-1-inositol [periplasm]
   Genes: WP_040140110.1

89. Glycerophosphserine transport via diffusion (extracellular to periplasm)
   Glycerophosphoserine [extracellular space] <-> Glycerophosphoserine [periplasm]
   Genes: WP_040140110.1

90. D-galactose 1-phosphate transport via diffusion (extracellular to periplasm)
   Alpha-D-Galactose 1-phosphate [extracellular space] <-> Alpha-D-Galactose 1-phosphate [periplasm]
   Genes: WP_040140110.1

91. Beta D-galactose transport via diffusion (extracellular to periplasm)
   Beta D-Galactose [extracellular space] <-> Beta D-Galactose [periplasm]
   Genes: WP_040140110.1

92. L-galactonate transport via diffusion (extracellular to periplasm)
   L-Galactonate [extracellular space] <-> L-Galactonate [periplasm]
   Genes: WP_040140110.1

93. D-galactonate transport via diffusion (extracellular to periplasm)
   D-Galactonate [extracellular space] <-> D-Galactonate [periplasm]
   Genes: WP_040140110.1

94. D-galactarte transport via diffusion (extracellular to periplasm)
   D-Galactarate [extracellular space] <-> D-Galactarate [periplasm]
   Genes: WP_040140110.1

95. D-galactose transport via diffusion (extracellular to periplasm)
   D-Galactose [extracellular space] <-> D-Galactose [periplasm]
   Genes: WP_040140110.1

96. Galactitol transport via diffusion (extracellular to periplasm)
   Galactitol [extracellular space] <-> Galactitol [periplasm]
   Genes: WP_040140110.1

97. D-galacturonate transport via diffusion (extracellular to periplasm)
   D-Galacturonate [extracellular space] <-> D-Galacturonate [periplasm]
   Genes: WP_040140110.1 or WP_040141411.1 or WP_069243174.1

98. D-glucosamine transport via diffusion (extracellular to periplasm)
   D-Glucosamine [extracellular space] <-> D-Glucosamine [periplasm]
   Genes: WP_040140110.1

99. D-gluconate transport via diffusion (extracellular to periplasm)
   D-Gluconate [extracellular space] <-> D-Gluconate [periplasm]
   Genes: WP_040140110.1

100. D-glucarate transport via diffusion (extracellular to periplasm)
   D-Glucarate [extracellular space] <-> D-Glucarate [periplasm]
   Genes: WP_040140110.1

101. Glucose transport via diffusion (extracellular to periplasm)
   D-Glucose [extracellular space] <-> D-Glucose [periplasm]
   Genes: WP_040140110.1

102. D-glucuronate 1-phosphate transport via diffusion (extracellular to periplasm)
   D-Glucuronate 1-phosphate [extracellular space] <-> D-Glucuronate 1-phosphate [periplasm]
   Genes: WP_040140110.1

103. D-glucuronat transport via diffusion (extracellular to periplasm)
   D-Glucuronate [extracellular space] <-> D-Glucuronate [periplasm]
   Genes: WP_040140110.1 or WP_040141411.1 or WP_069243174.1

104. L-glutamine transport via diffusion (extracellular to periplasm)
   L-Glutamine [extracellular space] <-> L-Glutamine [periplasm]
   Genes: WP_040140110.1

105. L-glutamate transport via diffusion (extracellular to periplasm)
   L-Glutamate [extracellular space] <-> L-Glutamate [periplasm]
   Genes: WP_040140110.1 or WP_040140865.1

106. Glyceraldehyde transport via diffusion (extracellular to periplasm)
   D-Glyceraldehyde [extracellular space] <-> D-Glyceraldehyde [periplasm]
   Genes: WP_040140110.1

107. Glycine betaine transport via diffusion (extracellular to periplasm)
   Glycine betaine [extracellular space] <-> Glycine betaine [periplasm]
   Genes: WP_040140110.1

108. Glycerol-2-phosphate transport via diffusion (extracellular to periplasm)
   Glycerol 2-phosphate [extracellular space] <-> Glycerol 2-phosphate [periplasm]
   Genes: WP_040140110.1

109. Glycerol-3-phosphate transport via diffusion (extracellular to periplasm)
   Glycerol 3-phosphate [extracellular space] <-> Glycerol 3-phosphate [periplasm]
   Genes: WP_040140110.1

110. D-glycerate transport via diffusion (extracellular to periplasm)
   (R)-Glycerate [extracellular space] <-> (R)-Glycerate [periplasm]
   Genes: WP_040140110.1

111. Glycolate transport via diffusion (extracellular to periplasm)
   Glycolate [extracellular space] <-> Glycolate [periplasm]
   Genes: WP_040140110.1

112. Glycerol transport via diffusion (extracellular to periplasm)
   Glycerol [extracellular space] <-> Glycerol [periplasm]
   Genes: WP_040140110.1 or WP_040141411.1 or WP_069243174.1

113. Glycine transport via diffusion (extracellular to periplasm)
   Glycine [extracellular space] <-> Glycine [periplasm]
   Genes: WP_040140110.1 or WP_040140865.1

114. Guanosine transport via diffusion (extracellular to periplasm)
   Guanosine [extracellular space] <-> Guanosine [periplasm]
   Genes: WP_040140110.1

115. Glutathione transport via diffusion (extracellular to periplasm)
   Reduced glutathione [extracellular space] <-> Reduced glutathione [periplasm]
   Genes: WP_040140110.1

116. Hydrogen peroxide transport via diffusion (external)
   Hydrogen peroxide [extracellular space] <-> Hydrogen peroxide [periplasm]
   Genes: WP_040140110.1

117. H2O transport via diffusion (extracellular to periplasm)
   H2O [extracellular space] <-> H2O [periplasm]
   Genes: WP_006400736.1 or WP_040139204.1 or WP_040140110.1 or WP_040141411.1 or WP_069243174.1 (can also be spontaneous)

118. H2s transport via diffusion (extracellular to periplasm)
   Hydrogen sulfide [extracellular space] <-> Hydrogen sulfide [periplasm]
   Genes: WP_040140110.1

119. Hydrogen transport via diffusion (extracellular to periplasm)
   H2 [extracellular space] <-> H2 [periplasm]
   Genes: WP_040140110.1 or WP_040141411.1 or WP_069243174.1

120. 3-hydroxycinnamic acid transport via diffusion (extracellular to periplasm)
   3-hydroxycinnamic acid [extracellular space] <-> 3-hydroxycinnamic acid [periplasm]
   Genes: WP_040140110.1

121. L-histidine transport via diffusion (extracellular to periplasm)
   L-Histidine [extracellular space] <-> L-Histidine [periplasm]
   Genes: WP_040140110.1

122. L-homoserine transport via diffusion (extracellular to periplasm)
   L-Homoserine [extracellular space] <-> L-Homoserine [periplasm]
   Genes: WP_040140110.1

123. 3-(3-hydroxyphenyl)propionate transport via diffusion (extracellular to periplasm)
   3-(3-hydroxy-phenyl)propionate [extracellular space] <-> 3-(3-hydroxy-phenyl)propionate [periplasm]
   Genes: WP_040140110.1

124. Proton transport via diffusion (extracellular to periplasm)
   H+ [extracellular space] <-> H+ [periplasm]
   Genes: WP_040140110.1 or WP_040141411.1 or WP_069243174.1

125. Hexanoate transport via diffusion (extracellular to periplasm)
   Hexanoate (n-C6:0) [extracellular space] <-> Hexanoate (n-C6:0) [periplasm]
   Genes: WP_040140110.1

126. Hypoxanthine transport via diffusion (extracellular to periplasm)
   Hypoxanthine [extracellular space] <-> Hypoxanthine [periplasm]
   Genes: WP_040140110.1 or WP_040141411.1 or WP_069243174.1

127. L-idonate transport via diffusion (extracellular to periplasm)
   L-Idonate [extracellular space] <-> L-Idonate [periplasm]
   Genes: WP_040140110.1

128. L-isoleucine transport via diffusion (extracellular to periplasm)
   L-Isoleucine [extracellular space] <-> L-Isoleucine [periplasm]
   Genes: WP_040140110.1 or WP_040141411.1 or WP_069243174.1

129. Indole transport via diffusion (extracellular to periplasm)
   Indole [extracellular space] <-> Indole [periplasm]
   Genes: WP_040140110.1

130. Inositol transport via diffusion (extracellular to periplasm)
   Myo-Inositol [extracellular space] <-> Myo-Inositol [periplasm]
   Genes: WP_040140110.1

131. Isethionate transport via diffusion (extracellular to periplasm)
   Isethionic acid [extracellular space] <-> Isethionic acid [periplasm]
   Genes: WP_040140110.1 or WP_040141411.1 or WP_069243174.1

132. Potassium transport via diffusion (extracellular to periplasm)
   Potassium [extracellular space] <-> Potassium [periplasm]
   Genes: WP_040140110.1 or WP_040141411.1 or WP_069243174.1

133. L-alanyl-D-glutamate transport via diffusion (extracellular to periplasm)
   L-alanine-D-glutamate [extracellular space] <-> L-alanine-D-glutamate [periplasm]

134. L-alanyl-L-glutamate transport via diffusion (extracellular to periplasm)
   L-alanine-L-glutamate [extracellular space] <-> L-alanine-L-glutamate [periplasm]

135. Lactose transport via diffusion (extracellular to periplasm)
   Lactose [extracellular space] <-> Lactose [periplasm]
   Genes: WP_040140110.1

136. L-leucine transport via diffusion (extracellular to periplasm)
   L-Leucine [extracellular space] <-> L-Leucine [periplasm]
   Genes: WP_040140110.1 or WP_040141411.1 or WP_069243174.1

137. L-lactate transport via diffusion (extracellular to periplasm)
   L-Lactate [extracellular space] <-> L-Lactate [periplasm]
   Genes: WP_040140110.1

138. L-lysine transport via diffusion (extracellular to periplasm)
   L-Lysine [extracellular space] <-> L-Lysine [periplasm]
   Genes: WP_040140110.1 or WP_040141411.1 or WP_069243174.1

139. D-Malate transport via diffusion (extracellular to periplasm)
   D-Malate [extracellular space] <-> D-Malate [periplasm]
   Genes: WP_040140110.1

140. Malate transport via diffusion (extracellular to periplasm)
   L-Malate [extracellular space] <-> L-Malate [periplasm]
   Genes: WP_040140110.1

141. D-mannose transport via diffusion (extracellular to periplasm)
   D-Mannose [extracellular space] <-> D-Mannose [periplasm]
   Genes: WP_040140110.1

142. Melibiose transport via diffusion (extracellular to periplasm)
   Melibiose [extracellular space] <-> Melibiose [periplasm]
   Genes: WP_040140110.1

143. Methanol transport via diffusion (extracellular to periplasm)
   Methanol [extracellular space] <-> Methanol [periplasm]
   Genes: WP_040141411.1 or WP_069243174.1

144. L-methionine transport via diffusion (extracellular to periplasm)
   L-Methionine [extracellular space] <-> L-Methionine [periplasm]
   Genes: WP_040140110.1

145. Magnesium (Mg+2) transport via diffusion (extracellular to periplasm)
   Magnesium [extracellular space] <-> Magnesium [periplasm]
   Genes: WP_040140110.1 or WP_040141411.1 or WP_069243174.1

146. Minocycline transport via diffusion (extracellular to periplasm)
   Minocycline [extracellular space] <-> Minocycline [periplasm]

147. S-methyl-L-methionine transport via diffusion (extracellular to periplasm)
   S-Methyl-L-methionine [extracellular space] <-> S-Methyl-L-methionine [periplasm]
   Genes: WP_040140110.1

148. Mannitol transport via diffusion (extracellular to periplasm)
   D-Mannitol [extracellular space] <-> D-Mannitol [periplasm]
   Genes: WP_040140110.1

149. Manganese (Mn+2) transport via diffusion (extracellular to periplasm)
   Mn2+ [extracellular space] <-> Mn2+ [periplasm]
   Genes: WP_040140110.1 or WP_040141411.1 or WP_069243174.1

150. Molybdate transport via diffusion (extracellular to periplasm)
   Molybdate [extracellular space] <-> Molybdate [periplasm]
   Genes: WP_040140110.1 or WP_040141411.1 or WP_069243174.1

151. Methanesulfonate transport via diffusion (extracellular to periplasm)
   Methanesulfonate [extracellular space] <-> Methanesulfonate [periplasm]
   Genes: WP_040140110.1 or WP_040141411.1 or WP_069243174.1

152. Nitrious oxide transport via diffusion (extracellular to periplasm)
   Nitrous oxide [extracellular space] <-> Nitrous oxide [periplasm]
   Genes: WP_040140110.1

153. Nicotinic acid transport via diffusion (extracellular to periplasm)
   Nicotinate [extracellular space] <-> Nicotinate [periplasm]
   Genes: WP_040140110.1

154. Sodium transport via diffusion (extracellular to periplasm)
   Sodium [extracellular space] <-> Sodium [periplasm]
   Genes: WP_040140110.1 or WP_040141411.1 or WP_069243174.1

155. Ammonia transport via diffusion (extracellular to periplasm)
   Ammonium [extracellular space] <-> Ammonium [periplasm]
   Genes: WP_040140110.1 or WP_040141411.1 or WP_069243174.1 (can also be spontaneous)

156. Nickel transport via diffusion (extracellular to periplasm)
   Nickel [extracellular space] <-> Nickel [periplasm]
   Genes: WP_040140110.1 or WP_040141411.1 or WP_069243174.1

157. NMN transport via diffusion (extracellular to periplasm)
   NMN [extracellular space] <-> NMN [periplasm]
   Genes: WP_040140110.1

158. Nitrite transport via diffusion (extracellular to periplasm)
   Nitrite [extracellular space] <-> Nitrite [periplasm]
   Genes: WP_040140110.1 or WP_040141411.1 or WP_069243174.1

159. Nitrate transport via diffusion (extracellular to periplasm)
   Nitrate [extracellular space] <-> Nitrate [periplasm]
   Genes: WP_040140110.1 or WP_040141411.1 or WP_069243174.1

160. Nitric oxide transport via diffusion (extracellular to periplasm)
   Nitric oxide [extracellular space] <-> Nitric oxide [periplasm]
   Genes: WP_040140110.1

161. Oxygen transport via diffusion (extracellular to periplasm)
   O2 [extracellular space] <-> O2 [periplasm]
   Genes: WP_040140110.1

162. Oxaloacetate transport via diffusion extracellular to periplasm, EC 5.3.2.2
   Oxaloacetate [extracellular space] <-> Oxaloacetate [periplasm]

163. Octanoate transport via diffusion (extracellular to periplasm)
   Octanoate (n-C8:0) [extracellular space] <-> Octanoate (n-C8:0) [periplasm]
   Genes: WP_040140110.1

164. Ornithine transport via diffusion (extracellular to periplasm)
   Ornithine [extracellular space] <-> Ornithine [periplasm]
   Genes: WP_040140110.1

165. Orotate transport via diffusion (extracellular to periplasm)
   Orotate [extracellular space] <-> Orotate [periplasm]
   Genes: WP_040140110.1

166. Phenethylacetaldehyde transport via diffusion (extracellular to periplasm)
   Phenylacetaldehyde [extracellular space] <-> Phenylacetaldehyde [periplasm]
   Genes: WP_040140110.1

167. L-phenylalanine transport via diffusion (extracellular to periplasm)
   L-Phenylalanine [extracellular space] <-> L-Phenylalanine [periplasm]
   Genes: WP_040140110.1

168. Phosphate transport via diffusion (extracellular to periplasm)
   Phosphate [extracellular space] <-> Phosphate [periplasm]
   Genes: WP_040140110.1 or WP_040141411.1 or WP_069243174.1

169. Propanal transport via diffusion (extracellular to periplasm)
   Propanal [extracellular space] <-> Propanal [periplasm]
   Genes: WP_040140110.1

170. Propionate transport via diffusion
   Propionate (n-C3:0) [extracellular space] <-> Propionate (n-C3:0) [periplasm]
   Genes: WP_040140110.1 or WP_040141411.1 or WP_069243174.1

171. 3-phenylpropionate transport via diffusion (extracellular to periplasm)
   Phenylpropanoate [extracellular space] <-> Phenylpropanoate [periplasm]
   Genes: WP_040140110.1

172. L-Prolinylglycine transport via diffusion (extracellular to periplasm)
   L-Prolinylglycine [extracellular space] <-> L-Prolinylglycine [periplasm]
   Genes: WP_040140110.1

173. L-proline transport via diffusion (extracellular to periplasm)
   L-Proline [extracellular space] <-> L-Proline [periplasm]
   Genes: WP_040140110.1

174. Putrescine transport via diffusion (extracellular to periplasm)
   Putrescine [extracellular space] <-> Putrescine [periplasm]
   Genes: WP_040140110.1

175. Pyridoxamine transport via diffusion (extracellular)
   Pyridoxamine [extracellular space] <-> Pyridoxamine [periplasm]

176. Pyruvate transport via diffusion (extracellular to periplasm)
   Pyruvate [extracellular space] <-> Pyruvate [periplasm]
   Genes: WP_040140110.1 or WP_040141411.1 or WP_069243174.1

177. Raffinose transport transport via diffusion extracellular to periplasm
   Raffinose [extracellular space] <-> Raffinose [periplasm]
   Genes: WP_069240911.1

178. Ribose transport via diffusion (extracellular to periplasm)
   D-Ribose [extracellular space] <-> D-Ribose [periplasm]
   Genes: WP_040140110.1

179. Salmochelin SX via diffusion extracellular to periplasm
   Salmochelin-SX [extracellular space] <-> Salmochelin-SX [periplasm]

180. Salicin transport transport via diffusion extracellular to periplasm
   Salicin [extracellular space] <-> Salicin [periplasm]
   Genes: WP_069240911.1

181. D-sorbitol transport via diffusion (extracellular to periplasm)
   D-Sorbitol [extracellular space] <-> D-Sorbitol [periplasm]
   Genes: WP_040140110.1

182. L-serine transport via diffusion (extracellular to periplasm)
   L-Serine [extracellular space] <-> L-Serine [periplasm]
   Genes: WP_040140110.1

183. Shikimate transport via diffusion (extracellular to periplasm)
   Shikimate [extracellular space] <-> Shikimate [periplasm]
   Genes: WP_040140110.1

184. Sulfite transport via diffusion (extracellular to periplasm)
   Sulfite [extracellular space] <-> Sulfite [periplasm]
   Genes: WP_040140110.1 or WP_040141411.1 or WP_069243174.1

185. Sulfate transport via diffusion (extracellular to periplasm)
   Sulfate [extracellular space] <-> Sulfate [periplasm]
   Genes: WP_040140110.1 or WP_040141411.1 or WP_069243174.1

186. Spermidine transport via diffusion (extracellular to periplasm)
   Spermidine [extracellular space] <-> Spermidine [periplasm]
   Genes: WP_040140110.1

187. Succinate transport via diffusion (extracellular to periplasm)
   Succinate [extracellular space] <-> Succinate [periplasm]
   Genes: WP_040140110.1

188. Sucrose transport transport via diffusion (extracellular to periplasm)
   Sucrose [extracellular space] <-> Sucrose [periplasm]

189. Sulfoaceate transport via diffusion (extracellular to periplasm)
   Sulfoacetate [extracellular space] <-> Sulfoacetate [periplasm]
   Genes: WP_040140110.1 or WP_040141411.1 or WP_069243174.1

190. Tartrate transport via diffusion (extracellular to periplasm)
   L-tartrate [extracellular space] <-> L-tartrate [periplasm]
   Genes: WP_040140110.1

191. Taurine transport via diffusion (extracellular to periplasm)
   Taurine [extracellular space] <-> Taurine [periplasm]
   Genes: WP_040140110.1 or WP_040141411.1 or WP_069243174.1

192. Thymidine transport via diffusion (extracellular to periplasm)
   Thymidine [extracellular space] <-> Thymidine [periplasm]
   Genes: WP_040140110.1

193. Thiamine transport via diffusion (extracellular to periplasm)
   Thiamin [extracellular space] <-> Thiamin [periplasm]
   Genes: WP_040140110.1

194. L-threonine transport via diffusion (extracellular to periplasm)
   L-Threonine [extracellular space] <-> L-Threonine [periplasm]
   Genes: WP_040140110.1

195. Trimethylamine N-oxide transport via diffusion (extracellular to periplasm)
   Trimethylamine N-oxide [extracellular space] <-> Trimethylamine N-oxide [periplasm]
   Genes: WP_040140110.1

196. Trimethylamine transport via diffusion (extracellular to periplasm)
   Trimethylamine [extracellular space] <-> Trimethylamine [periplasm]
   Genes: WP_040140110.1

197. Trehalose transport via diffusion (extracellular to periplasm)
   Trehalose [extracellular space] <-> Trehalose [periplasm]
   Genes: WP_040140110.1

198. L-tryptophan transport via diffusion (extracellular to periplasm)
   L-Tryptophan [extracellular space] <-> L-Tryptophan [periplasm]
   Genes: WP_040140110.1

199. Thiosulfate transport via diffusion (extracellular to periplasm)
   Thiosulfate [extracellular space] <-> Thiosulfate [periplasm]
   Genes: WP_040140110.1 or WP_040141411.1 or WP_069243174.1

200. Tetracycline transport via diffusion (extracellular to periplasm)
   Tetracycline [extracellular space] <-> Tetracycline [periplasm]

201. L-tyrosine transport via diffusion (extracellular to periplasm)
   L-Tyrosine [extracellular space] <-> L-Tyrosine [periplasm]
   Genes: WP_040140110.1

202. UMP transport via diffusion (extracellular to periplasm)
   UMP [extracellular space] <-> UMP [periplasm]
   Genes: WP_040140110.1

203. Uracil transport via diffusion (extracellular to periplasm)
   Uracil [extracellular space] <-> Uracil [periplasm]
   Genes: WP_040140110.1

204. Urea transport via diffusion (extracellular to periplasm)
   Urea [extracellular space] <-> Urea [periplasm]
   Genes: WP_040140110.1

205. L-valine transport via diffusion (extracellular to periplasm)
   L-Valine [extracellular space] <-> L-Valine [periplasm]
   Genes: WP_040140110.1 or WP_040141411.1 or WP_069243174.1

206. Xanthine transport via diffusion (extracellular to periplasm)
   Xanthine [extracellular space] <-> Xanthine [periplasm]
   Genes: WP_040140110.1

207. Xanthosine transport via diffusion (extracellular to periplasm)
   Xanthosine [extracellular space] <-> Xanthosine [periplasm]
   Genes: WP_040140110.1

208. D-xylose transport via diffusion (extracellular to periplasm)
   D-Xylose [extracellular space] <-> D-Xylose [periplasm]
   Genes: WP_040140110.1

209. L-xylulose transport via diffusion (extracellular to periplasm)
   L-Xylulose [extracellular space] <-> L-Xylulose [periplasm]
   Genes: WP_040140110.1

210. Zinc (Zn+2) transport via diffusion (extracellular to periplasm)
   Zinc [extracellular space] <-> Zinc [periplasm]
   Genes: WP_040140110.1 or WP_040141411.1 or WP_069243174.1

Genes: WP_040140110.1, WP_069240911.1, WP_040141411.1, WP_069243174.1, WP_040140865.1, WP_006400736.1, WP_040139204.1

Subsystem: Transport, Outer Membrane Porin